AGORA2 Ruminiclostridium thermocellum AD2: Urea cycle
Organism: Ruminiclostridium thermocellum AD2
5 reactions and 4 genes.

- Acetyl-CoA + L-glutamate => N-acetyl-L-glutamate(2-) + Coenzyme A + proton in the cytosol. N-acetylglutamate synthase (EC 2.3.1.1), encoded by AD2_RS10940.
- 2-acetamido-5-oxopentanoate + Nicotinamide adenine dinucleotide phosphate + hydrogenphosphate <=> N-acetyl-L-gamma-glutamyl phosphate(3-) + proton + Nicotinamide adenine dinucleotide phosphate - reduced in the cytosol. N-acetyl-g-glutamyl-phosphate reductase (EC 1.2.1.38), encoded by AD2_RS12925.
- L-Glutamate 5-semialdehyde => 1-Pyrroline-5-carboxylate + Water + proton in the cytosol. L-Glutamate 5-Semialdehyde Dehydratase (Spontaneous), no gene assigned.
- Carbamoyl phosphate + Ornithine <=> L-citrulline + proton + hydrogenphosphate in the cytosol. ornithine carbamoyltransferase (EC 2.1.3.3), encoded by AD2_RS12955.
- S-Adenosylmethioninamine + Putrescine => 5-Methylthioadenosine + proton + Spermidine in the cytosol. Spermidine Synthase (EC 2.5.1.16), encoded by AD2_RS07740.